A KEGG organism pathway
Organism: Alteromonas mediterranea DE (Prokaryotes > Bacteria > other Gammaproteobacteria > Alteromonas)
Projected from a reference pathway through KEGG orthologs, so not all of it need apply to this organism.
Only part of this genome's gene assignments is listed here.

Reaction sequence 1
1. D-Glucose 1-phosphate => dTDP-glucose. dTTP + D-Glucose 1-phosphate <=> Diphosphate + dTDP-glucose (R02328, EC 2.7.7.24). Catalysed by glucose-1-phosphate thymidylyltransferase: MADE_1013815.
2. dTDP-glucose => dTDP-4-oxo-6-deoxy-D-glucose. dTDP-glucose <=> dTDP-4-oxo-6-deoxy-D-glucose + H2O (R06513, EC 4.2.1.46). Catalysed by dTDP-glucose 4,6-dehydratase: MADE_1013800.
3. dTDP-4-oxo-6-deoxy-D-glucose <=> dTDP-4-dehydro-beta-L-rhamnose (R06514, EC 5.1.3.13). Catalysed by dTDP-4-dehydrorhamnose 3,5-epimerase: MADE_1013810.
4. dTDP-4-dehydro-beta-L-rhamnose => dTDP-L-rhamnose. dTDP-L-rhamnose + NADP+ <=> dTDP-4-dehydro-beta-L-rhamnose + NADPH + H+ (R02777, EC 1.1.1.133). Catalysed by dTDP-4-dehydrorhamnose reductase: MADE_1013805.

Reaction sequence 2
1. alpha-D-Glucose => alpha-D-Glucose 6-phosphate. ATP + alpha-D-Glucose <=> ADP + alpha-D-Glucose 6-phosphate (R01786, EC 2.7.1.2). Catalysed by glucokinase: MADE_1011690.
2. alpha-D-Glucose 6-phosphate => D-Glucose 1-phosphate. D-Glucose 1-phosphate <=> alpha-D-Glucose 6-phosphate (R00959, EC 5.4.2.2). Catalysed by phosphoglucomutase: MADE_1007745.
3. D-Glucose 1-phosphate => UDP-glucose. UTP + D-Glucose 1-phosphate <=> Diphosphate + UDP-glucose (R00289, EC 2.7.7.9). Catalysed by UTP--glucose-1-phosphate uridylyltransferase: MADE_1004865.

Reaction sequence 3 (genes listed for only part of it)
1. D-Fructose 6-phosphate => D-Glucosamine 6-phosphate. Reaction R00768.
2. D-Glucosamine 6-phosphate => alpha-D-Glucosamine 1-phosphate. alpha-D-Glucosamine 1-phosphate <=> D-Glucosamine 6-phosphate (R02060, EC 5.4.2.10). Catalysed by phosphoglucosamine mutase: glmM (MADE_000001021895).
3. alpha-D-Glucosamine 1-phosphate => N-Acetyl-alpha-D-glucosamine 1-phosphate. Acetyl-CoA + alpha-D-Glucosamine 1-phosphate <=> CoA + N-Acetyl-alpha-D-glucosamine 1-phosphate (R05332, EC 2.3.1.157). Catalysed by bifunctional UDP-N-acetylglucosamine pyrophosphorylase / glucosamine-1-phosphate N-acetyltransferase: glmU (MADE_1019470).
4. N-Acetyl-alpha-D-glucosamine 1-phosphate => UDP-N-acetyl-alpha-D-glucosamine. UTP + N-Acetyl-alpha-D-glucosamine 1-phosphate <=> Diphosphate + UDP-N-acetyl-alpha-D-glucosamine (R00416, EC 2.7.7.23). Catalysed by bifunctional UDP-N-acetylglucosamine pyrophosphorylase / glucosamine-1-phosphate N-acetyltransferase: glmU.

Reaction sequence 4
1. D-Fructose 6-phosphate <=> D-Mannose 6-phosphate. D-Mannose 6-phosphate <=> D-Fructose 6-phosphate (R00772, EC 5.3.1.8). Catalysed by mannose-1-phosphate guanylyltransferase / mannose-6-phosphate isomerase: cpsB (MADE_1008100).
2. D-Mannose 6-phosphate <=> D-Mannose 1-phosphate (R01818, EC 5.4.2.8). Catalysed by phosphomannomutase: MADE_1009460, MADE_1013920.
3. D-Mannose 1-phosphate => GDP-mannose. GTP + D-Mannose 1-phosphate <=> Diphosphate + GDP-mannose (R00885, EC 2.7.7.13). Catalysed by mannose-1-phosphate guanylyltransferase: cpsB, cpsB (MADE_1013915).

Reaction sequence 5
1. alpha-D-Galactose => alpha-D-Galactose 1-phosphate. ATP + alpha-D-Galactose <=> ADP + alpha-D-Galactose 1-phosphate (R01092, EC 2.7.1.6). Catalysed by galactokinase: MADE_1001140.
2. alpha-D-Galactose 1-phosphate => UDP-alpha-D-galactose. UDP-glucose + alpha-D-Galactose 1-phosphate <=> D-Glucose 1-phosphate + UDP-alpha-D-galactose (R00955, EC 2.7.7.12). Catalysed by UDPglucose--hexose-1-phosphate uridylyltransferase: MADE_1001135.

Reaction sequence 6
1. UDP-glucose => UDP-glucuronate. UDP-glucose + H2O + 2 NAD+ <=> UDP-glucuronate + 2 NADH + 2 H+ (R00286, EC 1.1.1.22). Catalysed by UDPglucose 6-dehydrogenase: MADE_1013795.
2. UDP-glucuronate <=> UDP-D-galacturonate (R01385, EC 5.1.3.6). Catalysed by UDP-glucuronate 4-epimerase: MADE_1013075.

Further reactions
UDP-N-acetyl-alpha-D-glucosamine => UDP-2-acetamido-2,6-dideoxy-beta-L-arabino-hexos-4-ulose. UDP-N-acetyl-alpha-D-glucosamine <=> UDP-2-acetamido-2,6-dideoxy-beta-L-arabino-hexos-4-ulose + H2O (R09697, EC 4.2.1.115). Catalysed by UDP-N-acetylglucosamine 4,6-dehydratase: MADE_1005870.
Pseudaminic acid => CMP-pseudaminic acid. Pseudaminic acid + CTP <=> CMP-pseudaminic acid + Diphosphate (R09843, EC 2.7.7.81). Catalysed by pseudaminic acid cytidylyltransferase: MADE_1005860.
Sedoheptulose 7-phosphate <=> D-glycero-beta-D-manno-Heptose 7-phosphate (R05645, EC 5.3.1.28). Catalysed by D-sedoheptulose 7-phosphate isomerase: MADE_1015640.
Sedoheptulose 7-phosphate <=> D-glycero-alpha-D-manno-Heptose 7-phosphate (R09769, EC 5.3.1.28). Catalysed by D-sedoheptulose 7-phosphate isomerase: MADE_1015640.
1,6-Anhydro-N-acetyl-beta-muramate => N-Acetylmuramic acid 6-phosphate. ATP + 1,6-Anhydro-N-acetyl-beta-muramate + H2O <=> ADP + N-Acetylmuramic acid 6-phosphate (R12755, EC 2.7.1.170). Catalysed by anhydro-N-acetylmuramic acid kinase: MADE_1015855.
UDP-glucose <=> UDP-alpha-D-galactose (R00291, EC 5.1.3.2). Catalysed by UDP-glucose 4-epimerase: MADE_1001165, MADE_1004810.
D-Glucose 1-phosphate => ADP-glucose. ATP + D-Glucose 1-phosphate <=> Diphosphate + ADP-glucose (R00948, EC 2.7.7.27). Catalysed by glucose-1-phosphate adenylyltransferase: glgC (MADE_1008400).

The pathway described above: Biosynthesis of nucleotide sugars - Alteromonas mediterranea DE
KEGG pathway amc01250
Class: Pathway map

Modules complete in this genome
UDP-Glc biosynthesis, Glc => UDP-Glc (M00549)
UDP-Gal biosynthesis, Gal => UDP-Gal (M00554)
dTDP-L-Rha biosynthesis, Glc-1P => dTDP-L-Rha (M00793)
UDP-GlcNAc biosynthesis, prokaryotes, Fru-6P => UDP-GlcNAc (M00909)
UDP-MurNAc biosynthesis, Fru-6P => UDP-MurNAc (M00995)
UDP-GlcA/GalA biosynthesis, UDP-Glc => UDP-GlcA => UDP-GalA (M00999)
GDP-Man biosynthesis, Fru-6P => GDP-Man (M01000)
